# Two-component system - Brucella canis SVA13
KEGG pathway bcas02020
Organism: Brucella canis SVA13 (Prokaryotes > Bacteria > Alphaproteobacteria > Brucella)
The steps and any description are KEGG's general ones. This genome's genes are matched to them by orthology.
Class: Environmental Information Processing > Signal transduction

[Interactions and regulation (reference wiring, genes placed by orthology)]
Orthophosphate is linked to DA85_01465 [phoR] (relation type not given).
DA85_01465 [phoR] activates DA85_10305 [phoB] by phosphorylation.
DA85_10305 [phoB] induces expression of DA85_05740 [ALP].
DA85_01660 [narL] induces expression of narZ, narH, DA85_11925 [narJ] and DA85_11920 [narI].
Potassium cation is linked to DA85_07295 [envZ] (relation type not given).
DA85_07295 [envZ] activates DA85_07290 [ompR] by phosphorylation.
DA85_00710 [glnD] activates DA85_04795 [glnB].
DA85_04795 [glnB] activates DA85_05350 [glnL].
DA85_05350 [glnL] activates DA85_05345 [glnG] by phosphorylation.
DA85_05345 [glnG] induces expression of glnA/DA85_13970 [glnA]/DA85_14130 [glnA].
Nitrogen is linked to DA85_05350 [glnL] and DA85_05340 [ntrY] (relation type not given).
DA85_05340 [ntrY] activates DA85_05335 [ntrX] by phosphorylation.
DA85_10060 [chvG] activates DA85_10055 [chvI] by phosphorylation.
DA85_02735 [divJ] activates pleD and DA85_13430 [divK] by phosphorylation.
DA85_13430 [divK] activates DA85_02925 [pleC].
DA85_13430 [divK] indirectly inhibits DA85_04950 [cckA].
DA85_04950 [cckA] activates DA85_07660 [chpT] by phosphorylation.
DA85_07660 [chpT] inhibits DA85_10735 [cpdR] by phosphorylation.
DA85_07660 [chpT] activates DA85_07665 [ctrA] by phosphorylation.
DA85_02925 [pleC] activates pleD by phosphorylation.
pleD is linked to 3',5'-Cyclic diGMP (relation type not given).
DA85_00655 [regB] activates DA85_00670 [regA] by phosphorylation.
DA85_00670 [regA] induces expression of DA85_00195 [CYC]/DA85_11330 [CYC], DA85_07410 [UQCRFS1], DA85_07405 [CYTB], DA85_07400 [CYC1], DA85_01765 [ccoN], DA85_01760 [ccoO], DA85_01755 [ccoQ], DA85_01750 [ccoP], DA85_12920 [cydA], DA85_12925 [cydB] and DA85_12930 [cydX].

[Genes]
DA85_01465: histidine kinase [K07636; EC 2.7.13.3]
DA85_10305: chemotaxis protein CheY [K07657]
DA85_05740: alkaline phosphatase [K01077; EC 3.1.3.1]
DA85_10280: phosphonate ABC transporter substrate-binding protein [K02040]
DA85_07295: ATPase [K07638; EC 2.7.13.3]
DA85_07290: chemotaxis protein CheY [K07659]
DA85_02900: serine peptidase [K04771; EC 3.4.21.107]
DA85_06680: serine protease [K04771; EC 3.4.21.107]
DA85_16030: flagellin [K02406]
DA85_11125: flagellar motor protein MotA [K02556]
DA85_03735: heme A synthase [K02259; EC 1.17.99.9]
DA85_00005: chromosomal replication initiation protein [K02313]
DA85_13290: lysylphosphatidylglycerol synthetase [K14205; EC 2.3.2.3]
DA85_10060: histidine kinase [K14980; EC 2.7.13.3]
DA85_10055: transcriptional regulator [K14981]
DA85_11305: aldolase [K01644; EC 4.1.3.34]
DA85_01660: LuxR family transcriptional regulator [K07684]
narZ (DA85_11935): nitrate reductase [K00370; EC 1.7.5.1, 1.7.99.-]
narH (DA85_11930): nitrate reductase [K00371; EC 1.7.5.1, 1.7.99.-]
DA85_11920: nitrate reductase [K00374; EC 1.7.5.1, 1.7.99.-]
DA85_11925: nitrate reductase [K00373]
DA85_00710: protein-PII uridylyltransferase [K00990; EC 2.7.7.59]
DA85_04795: nitrogen regulatory protein P-II 1 [K04751]
DA85_05350: ATPase [K07708; EC 2.7.13.3]
DA85_05345: chemotaxis protein CheY [K07712]
DA85_13970: glutamine synthetase [K01915; EC 6.3.1.2]
DA85_14130: glutamine synthetase [K01915; EC 6.3.1.2]
glnA (DA85_04790): glutamine synthetase [K01915; EC 6.3.1.2]
DA85_05340: ATPase [K13598; EC 2.7.13.3]
DA85_05335: ATPase AAA [K13599]
DA85_08500: acetyl-CoA acetyltransferase [K00626; EC 2.3.1.9]
DA85_12640: acetyl-CoA acetyltransferase [K00626; EC 2.3.1.9]
DA85_14270: acetyl-CoA acetyltransferase [K00626; EC 2.3.1.9]
DA85_00780: RNA polymerase sigma54 factor [K03092]
DA85_02925: histidine kinase [K07716; EC 2.7.13.3]
pleD (DA85_13425): response regulator PleD [K02488; EC 2.7.7.65]
DA85_02735: histidine kinase [K11357; EC 2.7.13.3]
DA85_13430: chemotaxis protein CheY [K11443]
DA85_04950: histidine kinase [K13587; EC 2.7.13.3]
DA85_07660: histidine phosphotransferase [K13588]
DA85_07665: chemotaxis protein CheY [K13584]
DA85_10735: MFS transporter [K13589]
DA85_12110: glutaminase [K01425; EC 3.5.1.2]
DA85_00655: ATPase [K15011; EC 2.7.13.3]
DA85_00670: chemotaxis protein CheY [K15012]
DA85_07410: ubiquinol-cytochrome C reductase [K00411; EC 7.1.1.8]
DA85_07405: cytochrome B [K00412]
DA85_07400: ribosomal protein P2 [K00413]
DA85_00195: cysteine desulfurase [K08738]
DA85_11330: cytochrome C [K08738]
DA85_01765: peptidase S41 [K00404; EC 7.1.1.9]
DA85_01760: peptidase S41 [K00405]
DA85_01755: nitrogen fixation protein FixQ [K00407]
DA85_01750: cytochrome Cbb3 [K00406]
DA85_12920: cytochrome d terminal oxidase subunit 1 [K00425; EC 7.1.1.7]
DA85_12925: cytochrome d ubiquinol oxidase subunit 2 [K00426; EC 7.1.1.7]
DA85_12930: membrane protein [K00424; EC 7.1.1.7]
DA85_04500: transporter [K12340]
DA85_12480: sugar ABC transporter substrate-binding protein [K01991]
DA85_03720: sugar ABC transporter substrate-binding protein [K01991]
DA85_00405: phosphotyrosine protein phosphatase [K25307; EC 3.1.3.48]
